GCA_023347275.1 (dienerlab/2026_strain_course): trehalose degradation IV
Organism: an organism or community that the file does not name
37 reactions and 1 gene.

1. ATP:D-glucose 6-phosphotransferase, EC 2.7.1.1, 2.7.1.2
   D-Glucose + ATP → H+ + ADP + D-glucose-6-phosphate  (cytosol)
   Genes: CP094468_1_247

2. ITP:D-glucose 6-phosphotransferase, EC 2.7.1.1, 2.7.1.2
   D-Glucose + ITP → H+ + D-glucose-6-phosphate + IDP  (cytosol)
   Genes: CP094468_1_247

3. ATP:D-fructose 6-phosphotransferase, EC 2.7.1.1, 2.7.1.2
   ATP + D-Fructose → H+ + ADP + D-fructose-6-phosphate  (cytosol)
   Genes: CP094468_1_247

4. ITP:D-fructose 6-phosphotransferase, EC 2.7.1.1, 2.7.1.2
   ITP + D-Fructose → H+ + IDP + D-fructose-6-phosphate  (cytosol)
   Genes: CP094468_1_247

5. dATP:D-glucose 6-phosphotransferase, EC 2.7.1.1, 2.7.1.2
   D-Glucose + dATP → H+ + D-glucose-6-phosphate + dADP  (cytosol)
   Genes: CP094468_1_247

6. dATP:D-fructose 6-phosphotransferase, EC 2.7.1.1, 2.7.1.2
   D-Fructose + dATP → H+ + D-fructose-6-phosphate + dADP  (cytosol)
   Genes: CP094468_1_247

7. ATP:D-mannose 6-phosphotransferase, EC 2.7.1.1, 2.7.1.2
   ATP + D-Mannose → H+ + ADP + D-mannose-6-phosphate  (cytosol)
   Genes: CP094468_1_247

8. ITP:D-mannose 6-phosphotransferase, EC 2.7.1.1, 2.7.1.2
   ITP + D-Mannose → H+ + IDP + D-mannose-6-phosphate  (cytosol)
   Genes: CP094468_1_247

9. dATP:D-mannose 6-phosphotransferase, EC 2.7.1.1, 2.7.1.2
   dATP + D-Mannose → H+ + dADP + D-mannose-6-phosphate  (cytosol)
   Genes: CP094468_1_247

10. ATP:beta-D-glucose 6-phosphotransferase, EC 2.7.1.1, 2.7.1.2
   beta-D-Glucose + ATP → H+ + ADP + beta-D-Glucose 6-phosphate  (cytosol)
   Genes: CP094468_1_247

11. ATP:D-glucosamine 6-phosphotransferase, EC 2.7.1.1, 2.7.1.2
   ATP + GLUM → H+ + ADP + D-Glucosamine phosphate  (cytosol)
   Genes: CP094468_1_247

12. ITP:D-glucosamine 6-phosphotransferase, EC 2.7.1.1, 2.7.1.2
   ITP + GLUM → H+ + IDP + D-Glucosamine phosphate  (cytosol)
   Genes: CP094468_1_247

13. dATP:D-glucosamine 6-phosphotransferase, EC 2.7.1.1, 2.7.1.2
   dATP + GLUM → H+ + D-Glucosamine phosphate + dADP  (cytosol)
   Genes: CP094468_1_247

14. ATP:D-hexose 6-phosphotransferase, EC 2.7.1.1, 2.7.1.2
   ATP + D-Hexose → ADP + D-Hexose 6-phosphate  (cytosol)
   Genes: CP094468_1_247

15. ITP:D-hexose 6-phosphotransferase, EC 2.7.1.1, 2.7.1.2
   ITP + D-Hexose → IDP + D-Hexose 6-phosphate  (cytosol)
   Genes: CP094468_1_247

16. dATP:D-hexose 6-phosphotransferase, EC 2.7.1.1, 2.7.1.2
   dATP + D-Hexose → dADP + D-Hexose 6-phosphate  (cytosol)
   Genes: CP094468_1_247

17. ATP:D-hexose 6-phosphotransferase, EC 2.7.1.1, 2.7.1.2
   ATP + Sorbitol → H+ + ADP + Sorbitol 6-phosphate  (cytosol)
   Genes: CP094468_1_247

18. ITP:D-hexose 6-phosphotransferase, EC 2.7.1.1, 2.7.1.2
   ITP + Sorbitol → H+ + IDP + Sorbitol 6-phosphate  (cytosol)
   Genes: CP094468_1_247

19. dATP:D-hexose 6-phosphotransferase, EC 2.7.1.1, 2.7.1.2
   dATP + Sorbitol → H+ + dADP + Sorbitol 6-phosphate  (cytosol)
   Genes: CP094468_1_247

20. ITP:D-glucose 6-phosphotransferase, EC 2.7.1.1, 2.7.1.2
   ITP + ALPHA-D-GLUCOSE → H+ + IDP + 6-O-phosphonato-alpha-D-glucopyranose  (cytosol)
   Genes: CP094468_1_247

21. ITP:D-glucose 6-phosphotransferase, EC 2.7.1.1, 2.7.1.2
   beta-D-Glucose + ITP → H+ + IDP + beta-D-Glucose 6-phosphate  (cytosol)
   Genes: CP094468_1_247

22. ATP:D-fructose 6-phosphotransferase, EC 2.7.1.1, 2.7.1.2
   ATP + D-Fructose → H+ + ADP + 6-O-phosphonato-beta-D-fructofuranose  (cytosol)
   Genes: CP094468_1_247

23. ITP:D-fructose 6-phosphotransferase, EC 2.7.1.1, 2.7.1.2
   ITP + D-Fructose → H+ + IDP + 6-O-phosphonato-beta-D-fructofuranose  (cytosol)
   Genes: CP094468_1_247

24. dATP:D-glucose 6-phosphotransferase, EC 2.7.1.1, 2.7.1.2
   dATP + ALPHA-D-GLUCOSE → H+ + dADP + 6-O-phosphonato-alpha-D-glucopyranose  (cytosol)
   Genes: CP094468_1_247

25. dATP:D-glucose 6-phosphotransferase, EC 2.7.1.1, 2.7.1.2
   beta-D-Glucose + dATP → H+ + dADP + beta-D-Glucose 6-phosphate  (cytosol)
   Genes: CP094468_1_247

26. dATP:D-fructose 6-phosphotransferase, EC 2.7.1.1, 2.7.1.2
   D-Fructose + dATP → H+ + dADP + 6-O-phosphonato-beta-D-fructofuranose  (cytosol)
   Genes: CP094468_1_247

27. ATP:D-mannose 6-phosphotransferase, EC 2.7.1.1, 2.7.1.2
   ATP + ALPHA-D-MANNOSE → H+ + ADP + D-mannose-6-phosphate  (cytosol)
   Genes: CP094468_1_247

28. ATP:D-mannose 6-phosphotransferase, EC 2.7.1.1, 2.7.1.2
   ATP + beta-D-Mannose → H+ + ADP + D-mannose-6-phosphate  (cytosol)
   Genes: CP094468_1_247

29. ITP:D-mannose 6-phosphotransferase, EC 2.7.1.1, 2.7.1.2
   ITP + ALPHA-D-MANNOSE → H+ + IDP + D-mannose-6-phosphate  (cytosol)
   Genes: CP094468_1_247

30. ITP:D-mannose 6-phosphotransferase, EC 2.7.1.1, 2.7.1.2
   ITP + beta-D-Mannose → H+ + IDP + D-mannose-6-phosphate  (cytosol)
   Genes: CP094468_1_247

31. dATP:D-mannose 6-phosphotransferase, EC 2.7.1.1, 2.7.1.2
   dATP + ALPHA-D-MANNOSE → H+ + dADP + D-mannose-6-phosphate  (cytosol)
   Genes: CP094468_1_247

32. dATP:D-mannose 6-phosphotransferase, EC 2.7.1.1, 2.7.1.2
   dATP + beta-D-Mannose → H+ + dADP + D-mannose-6-phosphate  (cytosol)
   Genes: CP094468_1_247

33. ATP:alpha-D-glucose 6-phosphotransferase, EC 2.7.1.1, 2.7.1.2
   ATP + ALPHA-D-GLUCOSE → H+ + ADP + 6-O-phosphonato-alpha-D-glucopyranose  (cytosol)
   Genes: CP094468_1_247

34. ATP:D-glucosamine 6-phosphotransferase, EC 2.7.1.1, 2.7.1.2
   ATP + beta-D-Glucosamine → H+ + ADP + D-Glucosamine phosphate  (cytosol)
   Genes: CP094468_1_247

35. ITP:D-glucosamine 6-phosphotransferase, EC 2.7.1.1, 2.7.1.2
   ITP + beta-D-Glucosamine → H+ + IDP + D-Glucosamine phosphate  (cytosol)
   Genes: CP094468_1_247

36. dATP:D-glucosamine 6-phosphotransferase, EC 2.7.1.1, 2.7.1.2
   dATP + beta-D-Glucosamine → H+ + D-Glucosamine phosphate + dADP  (cytosol)
   Genes: CP094468_1_247

37. ATP:D-fructose 6-phosphotransferase, EC 2.7.1.1, 2.7.1.2
   ATP + FRUCTOSE → H+ + ADP + 6-O-phosphonato-beta-D-fructofuranose  (cytosol)
   Genes: CP094468_1_247